Metabolic pathways - Thermoleptolyngbya oregonensis (part 2 of 7)
KEGG pathway tog01100
Organism: Thermoleptolyngbya oregonensis (Prokaryotes > Bacteria > Cyanobacteriota > Thermoleptolyngbya)
Genes are placed on KEGG's reference pathway by orthology. The organism may not use every step.

Pimeloyl-ACP biosynthesis, BioC-BioH pathway, malonyl-ACP => pimeloyl-ACP (module M00572, complete in this genome):
3) 3-Ketoglutaryl-[acp] methyl ester <=> 3-Hydroxyglutaryl-[acp] methyl ester. 3-Ketoglutaryl-[acp] methyl ester + NADPH + H+ <=> 3-Hydroxyglutaryl-[acp] methyl ester + NADP+ (R10116, EC 1.1.1.100). Catalysed by 3-oxoacyl-[acyl-carrier protein] reductase: fabG.
4) 3-Hydroxyglutaryl-[acp] methyl ester <=> Enoylglutaryl-[acp] methyl ester. 3-Hydroxyglutaryl-[acp] methyl ester <=> Enoylglutaryl-[acp] methyl ester + H2O (R10117, EC 4.2.1.59). Catalysed by 3-hydroxyacyl-[acyl-carrier-protein] dehydratase: fabZ.
5) Enoylglutaryl-[acp] methyl ester <=> Glutaryl-[acp] methyl ester. Enoylglutaryl-[acp] methyl ester + NADPH + H+ <=> Glutaryl-[acp] methyl ester + NADP+ (R10118, EC 1.3.1.10). Catalysed by enoyl-[acyl-carrier protein] reductase I: fabI.
6) Glutaryl-[acp] methyl ester <=> 3-Ketopimeloyl-[acp] methyl ester. Glutaryl-[acp] methyl ester + Malonyl-[acyl-carrier protein] <=> 3-Ketopimeloyl-[acp] methyl ester + CO2 + Acyl-carrier protein (R10119, EC 2.3.1.179). Catalysed by 3-oxoacyl-[acyl-carrier-protein] synthase II: fabF.
7) 3-Ketopimeloyl-[acp] methyl ester <=> 3-Hydroxypimeloyl-[acp] methyl ester. 3-Ketopimeloyl-[acp] methyl ester + NADPH + H+ <=> 3-Hydroxypimeloyl-[acp] methyl ester + NADP+ (R10120, EC 1.1.1.100). Catalysed by 3-oxoacyl-[acyl-carrier protein] reductase: fabG.
8) 3-Hydroxypimeloyl-[acp] methyl ester <=> Enoylpimeloyl-[acp] methyl ester. 3-Hydroxypimeloyl-[acp] methyl ester <=> Enoylpimeloyl-[acp] methyl ester + H2O (R10121, EC 4.2.1.59). Catalysed by 3-hydroxyacyl-[acyl-carrier-protein] dehydratase: fabZ.
9) Enoylpimeloyl-[acp] methyl ester <=> Pimeloyl-[acyl-carrier protein] methyl ester. Enoylpimeloyl-[acp] methyl ester + NADPH + H+ <=> Pimeloyl-[acyl-carrier protein] methyl ester + NADP+ (R10122, EC 1.3.1.10). Catalysed by enoyl-[acyl-carrier protein] reductase I: fabI.
10) Pimeloyl-[acyl-carrier protein] methyl ester <=> Pimeloyl-[acyl-carrier protein]. Pimeloyl-[acyl-carrier protein] methyl ester + H2O <=> Pimeloyl-[acyl-carrier protein] + Methanol (R09725, EC 3.1.1.85). Catalysed by pimeloyl-[acyl-carrier protein] methyl ester esterase: HNI00_04545.

C5 isoprenoid biosynthesis, non-mevalonate pathway (module M00096, complete in this genome):
1) D-Glyceraldehyde 3-phosphate + Pyruvate <=> 1-Deoxy-D-xylulose 5-phosphate. Pyruvate + D-Glyceraldehyde 3-phosphate <=> 1-Deoxy-D-xylulose 5-phosphate + CO2 (R05636, EC 2.2.1.7). Catalysed by 1-deoxy-D-xylulose-5-phosphate synthase: HNI00_16345.
2) 1-Deoxy-D-xylulose 5-phosphate <=> 2-C-Methyl-D-erythritol 4-phosphate. 2-C-Methyl-D-erythritol 4-phosphate + NADP+ <=> 1-Deoxy-D-xylulose 5-phosphate + NADPH + H+ (R05688, EC 1.1.1.267). Catalysed by 1-deoxy-D-xylulose-5-phosphate reductoisomerase: HNI00_03940.
3) 2-C-Methyl-D-erythritol 4-phosphate <=> 4-(Cytidine 5'-diphospho)-2-C-methyl-D-erythritol. 2-C-Methyl-D-erythritol 4-phosphate + CTP <=> 4-(Cytidine 5'-diphospho)-2-C-methyl-D-erythritol + Diphosphate (R05633, EC 2.7.7.60). Catalysed by 2-C-methyl-D-erythritol 4-phosphate cytidylyltransferase: HNI00_12355.
4) 4-(Cytidine 5'-diphospho)-2-C-methyl-D-erythritol <=> 2-Phospho-4-(cytidine 5'-diphospho)-2-C-methyl-D-erythritol. 4-(Cytidine 5'-diphospho)-2-C-methyl-D-erythritol + ATP <=> 2-Phospho-4-(cytidine 5'-diphospho)-2-C-methyl-D-erythritol + ADP (R05634, EC 2.7.1.148). Catalysed by 4-diphosphocytidyl-2-C-methyl-D-erythritol kinase: HNI00_11880.
5) 2-Phospho-4-(cytidine 5'-diphospho)-2-C-methyl-D-erythritol <=> 2-C-Methyl-D-erythritol 2,4-cyclodiphosphate. 2-Phospho-4-(cytidine 5'-diphospho)-2-C-methyl-D-erythritol <=> 2-C-Methyl-D-erythritol 2,4-cyclodiphosphate + CMP (R05637, EC 4.6.1.12). Catalysed by 2-C-methyl-D-erythritol 2,4-cyclodiphosphate synthase: HNI00_15125.
6) 2-C-Methyl-D-erythritol 2,4-cyclodiphosphate <=> 1-Hydroxy-2-methyl-2-butenyl 4-diphosphate. 2-C-Methyl-D-erythritol 2,4-cyclodiphosphate + 2 Reduced ferredoxin <=> 1-Hydroxy-2-methyl-2-butenyl 4-diphosphate + H2O + 2 Oxidized ferredoxin (R08689, EC 1.17.7.1). Catalysed by (E)-4-hydroxy-3-methylbut-2-enyl-diphosphate synthase: ispG (HNI00_01060). Alternatively: 1-Hydroxy-2-methyl-2-butenyl 4-diphosphate + H2O + Oxidized flavodoxin <=> 2-C-Methyl-D-erythritol 2,4-cyclodiphosphate + Reduced flavodoxin (R10859, EC 1.17.7.3). Catalysed by (E)-4-hydroxy-3-methylbut-2-enyl-diphosphate synthase: ispG.
7) 1-Hydroxy-2-methyl-2-butenyl 4-diphosphate <=> Isopentenyl diphosphate. 1-Hydroxy-2-methyl-2-butenyl 4-diphosphate + 2 Reduced ferredoxin + 2 H+ <=> Isopentenyl diphosphate + 2 Oxidized ferredoxin + H2O (R05884, EC 1.17.7.4). Catalysed by 4-hydroxy-3-methylbut-2-en-1-yl diphosphate reductase: HNI00_19765.
8) Isopentenyl diphosphate <=> Dimethylallyl diphosphate (R01123, EC 5.3.3.2). Catalysed by isopentenyl-diphosphate Delta-isomerase: HNI00_01795.

Lysine biosynthesis, DAP aminotransferase pathway, aspartate => lysine (module M00527, complete in this genome):
1) L-Aspartate <=> 4-Phospho-L-aspartate. ATP + L-Aspartate <=> ADP + 4-Phospho-L-aspartate (R00480, EC 2.7.2.4). Catalysed by aspartate kinase: HNI00_09925.
2) 4-Phospho-L-aspartate <=> L-Aspartate 4-semialdehyde. L-Aspartate 4-semialdehyde + Orthophosphate + NADP+ <=> 4-Phospho-L-aspartate + NADPH + H+ (R02291, EC 1.2.1.11). Catalysed by aspartate-semialdehyde dehydrogenase: HNI00_20000.
3) L-Aspartate 4-semialdehyde <=> (2S,4S)-4-Hydroxy-2,3,4,5-tetrahydrodipicolinate. L-Aspartate 4-semialdehyde + Pyruvate <=> (2S,4S)-4-Hydroxy-2,3,4,5-tetrahydrodipicolinate + H2O (R10147, EC 4.3.3.7). Catalysed by 4-hydroxy-tetrahydrodipicolinate synthase: dapA (HNI00_19995).
4) (2S,4S)-4-Hydroxy-2,3,4,5-tetrahydrodipicolinate <=> 2,3,4,5-Tetrahydrodipicolinate. 2,3,4,5-Tetrahydrodipicolinate + NAD+ + H2O <=> (2S,4S)-4-Hydroxy-2,3,4,5-tetrahydrodipicolinate + NADH + H+ (R04198, EC 1.17.1.8). Catalysed by 4-hydroxy-tetrahydrodipicolinate reductase: HNI00_06600. Alternatively: 2,3,4,5-Tetrahydrodipicolinate + NADP+ + H2O <=> (2S,4S)-4-Hydroxy-2,3,4,5-tetrahydrodipicolinate + NADPH + H+ (R04199, EC 1.17.1.8). Catalysed by 4-hydroxy-tetrahydrodipicolinate reductase: HNI00_06600.
5) 2,3,4,5-Tetrahydrodipicolinate <=> LL-2,6-Diaminoheptanedioate. LL-2,6-Diaminoheptanedioate + 2-Oxoglutarate <=> 2,3,4,5-Tetrahydrodipicolinate + L-Glutamate + H2O (R07613, EC 2.6.1.83). Catalysed by LL-diaminopimelate aminotransferase: HNI00_15445, HNI00_16930.
6) LL-2,6-Diaminoheptanedioate <=> meso-2,6-Diaminoheptanedioate (R02735, EC 5.1.1.7). Catalysed by diaminopimelate epimerase: HNI00_06330.
7) meso-2,6-Diaminoheptanedioate <=> L-Lysine. meso-2,6-Diaminoheptanedioate <=> L-Lysine + CO2 (R00451, EC 4.1.1.20). Catalysed by diaminopimelate decarboxylase: HNI00_15300, lysA (HNI00_18770).

Citrate cycle, first carbon oxidation, oxaloacetate => 2-oxoglutarate (module M00010, complete in this genome):
1) Oxaloacetate + Acetyl-CoA <=> Citrate. Citrate + CoA <=> Acetyl-CoA + H2O + Oxaloacetate (R00351, EC 2.3.3.1, 2.3.3.5). Catalysed by citrate synthase: HNI00_19745.
2) Citrate <=> Isocitrate. Citrate <=> cis-Aconitate + H2O (R01325, EC 4.2.1.3). Catalysed by aconitate hydratase 2 / 2-methylisocitrate dehydratase: acnB (HNI00_19675). Then: Isocitrate <=> cis-Aconitate + H2O (R01900, EC 4.2.1.3). Catalysed by aconitate hydratase 2 / 2-methylisocitrate dehydratase: acnB. Alternatively: Citrate <=> Isocitrate (R01324, EC 4.2.1.3). Catalysed by aconitate hydratase 2 / 2-methylisocitrate dehydratase: acnB.
3) Isocitrate <=> 2-Oxoglutarate. Isocitrate + NADP+ <=> Oxalosuccinate + NADPH + H+ (R01899, EC 1.1.1.42). Catalysed by isocitrate dehydrogenase: HNI00_19955. Then: Oxalosuccinate <=> 2-Oxoglutarate + CO2 (R00268, EC 1.1.1.42). Catalysed by isocitrate dehydrogenase: HNI00_19955. Alternatively: Isocitrate + NADP+ <=> 2-Oxoglutarate + CO2 + NADPH + H+ (R00267, EC 1.1.1.42). Catalysed by isocitrate dehydrogenase: HNI00_19955.

Glycolysis, core module involving three-carbon compounds (module M00002, complete in this genome):
1) Glycerone phosphate <=> D-Glyceraldehyde 3-phosphate. Reaction R01015 (HNI00_10880), as in step 4 of module M00165.
2) D-Glyceraldehyde 3-phosphate <=> 3-Phospho-D-glyceroyl phosphate. Reaction R01061 (gap, HNI00_05425), as in step 3 of module M00165. Alternatively: Reaction R01063 (HNI00_05425), as in step 3 of module M00165.
3) 3-Phospho-D-glyceroyl phosphate <=> 3-Phospho-D-glycerate. Reaction R01512 (HNI00_08620), as in step 2 of module M00165.
4) 3-Phospho-D-glycerate <=> 2-Phospho-D-glycerate. 2-Phospho-D-glycerate <=> 3-Phospho-D-glycerate (R01518, EC 5.4.2.11, 5.4.2.12). Catalysed by 2,3-bisphosphoglycerate-dependent phosphoglycerate mutase: HNI00_13540; 2,3-bisphosphoglycerate-independent phosphoglycerate mutase: HNI00_20595.
5) 2-Phospho-D-glycerate <=> Phosphoenolpyruvate. 2-Phospho-D-glycerate <=> Phosphoenolpyruvate + H2O (R00658, EC 4.2.1.11). Catalysed by enolase 1/2/3: eno (HNI00_03235).
6) Phosphoenolpyruvate <=> Pyruvate. ATP + Pyruvate <=> ADP + Phosphoenolpyruvate (R00200, EC 2.7.1.40). Catalysed by pyruvate kinase: pyk (HNI00_00555), pyk (HNI00_13535).

UDP-MurNAc biosynthesis, Fru-6P => UDP-MurNAc (module M00995, complete in this genome):
1) D-Fructose 6-phosphate <=> D-Glucosamine 6-phosphate. L-Glutamine + D-Fructose 6-phosphate <=> L-Glutamate + D-Glucosamine 6-phosphate (R00768, EC 2.6.1.16). Catalysed by glutamine---fructose-6-phosphate transaminase (isomerizing): glmS (HNI00_11275).
2) D-Glucosamine 6-phosphate <=> alpha-D-Glucosamine 1-phosphate. alpha-D-Glucosamine 1-phosphate <=> D-Glucosamine 6-phosphate (R02060, EC 5.4.2.10). Catalysed by phosphoglucosamine mutase: HNI00_12605.
3) alpha-D-Glucosamine 1-phosphate <=> N-Acetyl-alpha-D-glucosamine 1-phosphate. Acetyl-CoA + alpha-D-Glucosamine 1-phosphate <=> CoA + N-Acetyl-alpha-D-glucosamine 1-phosphate (R05332, EC 2.3.1.157). Catalysed by bifunctional UDP-N-acetylglucosamine pyrophosphorylase / glucosamine-1-phosphate N-acetyltransferase: glmU (HNI00_07765).
4) N-Acetyl-alpha-D-glucosamine 1-phosphate <=> UDP-N-acetyl-alpha-D-glucosamine. UTP + N-Acetyl-alpha-D-glucosamine 1-phosphate <=> Diphosphate + UDP-N-acetyl-alpha-D-glucosamine (R00416, EC 2.7.7.23). Catalysed by bifunctional UDP-N-acetylglucosamine pyrophosphorylase / glucosamine-1-phosphate N-acetyltransferase: glmU.
5) UDP-N-acetyl-alpha-D-glucosamine <=> UDP-N-acetyl-3-(1-carboxyvinyl)-D-glucosamine. Phosphoenolpyruvate + UDP-N-acetyl-alpha-D-glucosamine <=> UDP-N-acetyl-3-(1-carboxyvinyl)-D-glucosamine + Orthophosphate (R00660, EC 2.5.1.7). Catalysed by UDP-N-acetylglucosamine 1-carboxyvinyltransferase: murA (HNI00_19025).
6) UDP-N-acetyl-3-(1-carboxyvinyl)-D-glucosamine <=> UDP-N-acetylmuramate. UDP-N-acetylmuramate + NAD+ <=> UDP-N-acetyl-3-(1-carboxyvinyl)-D-glucosamine + NADH + H+ (R03191, EC 1.3.1.98). Catalysed by UDP-N-acetylmuramate dehydrogenase: murB (HNI00_02595). Alternatively: UDP-N-acetylmuramate + NADP+ <=> UDP-N-acetyl-3-(1-carboxyvinyl)-D-glucosamine + NADPH + H+ (R03192, EC 1.3.1.98). Catalysed by UDP-N-acetylmuramate dehydrogenase: murB.

Tryptophan biosynthesis, chorismate => tryptophan (module M00023, complete in this genome):
1) Chorismate <=> Anthranilate. Chorismate + Ammonia <=> Anthranilate + Pyruvate + H2O (R00985, EC 4.1.3.27). Catalysed by anthranilate synthase component I: HNI00_19350; anthranilate synthase component II: HNI00_09755. Alternatively: Chorismate + L-Glutamine <=> Anthranilate + Pyruvate + L-Glutamate (R00986, EC 4.1.3.27). Catalysed by anthranilate synthase component I: HNI00_19350; anthranilate synthase component II: HNI00_09755.
2) Anthranilate <=> N-(5-Phospho-D-ribosyl)anthranilate. N-(5-Phospho-D-ribosyl)anthranilate + Diphosphate <=> Anthranilate + 5-Phospho-alpha-D-ribose 1-diphosphate (R01073, EC 2.4.2.18). Catalysed by anthranilate phosphoribosyltransferase: trpD (HNI00_16560).
3) N-(5-Phospho-D-ribosyl)anthranilate <=> 1-(2-Carboxyphenylamino)-1-deoxy-D-ribulose 5-phosphate (R03509, EC 5.3.1.24). Catalysed by phosphoribosylanthranilate isomerase: HNI00_02880.
4) 1-(2-Carboxyphenylamino)-1-deoxy-D-ribulose 5-phosphate <=> Indoleglycerol phosphate. 1-(2-Carboxyphenylamino)-1-deoxy-D-ribulose 5-phosphate <=> Indoleglycerol phosphate + CO2 + H2O (R03508, EC 4.1.1.48). Catalysed by indole-3-glycerol phosphate synthase: trpC (HNI00_19000).
5) Indoleglycerol phosphate <=> L-Tryptophan. L-Serine + Indoleglycerol phosphate <=> L-Tryptophan + D-Glyceraldehyde 3-phosphate + H2O (R02722, EC 4.2.1.20). Catalysed by tryptophan synthase alpha chain: trpA (HNI00_04490); tryptophan synthase beta chain: trpB (HNI00_13980).

Threonine biosynthesis, aspartate => homoserine => threonine (module M00018, complete in this genome):
1) L-Aspartate <=> 4-Phospho-L-aspartate. Reaction R00480 (HNI00_09925), as in step 1 of module M00527.
2) 4-Phospho-L-aspartate <=> L-Aspartate 4-semialdehyde. Reaction R02291 (HNI00_20000), as in step 2 of module M00527.
3) L-Aspartate 4-semialdehyde <=> L-Homoserine. L-Homoserine + NAD+ <=> L-Aspartate 4-semialdehyde + NADH + H+ (R01773, EC 1.1.1.3). Catalysed by homoserine dehydrogenase: HNI00_13130. Alternatively: L-Homoserine + NADP+ <=> L-Aspartate 4-semialdehyde + NADPH + H+ (R01775, EC 1.1.1.3). Catalysed by homoserine dehydrogenase: HNI00_13130.
4) L-Homoserine <=> O-Phospho-L-homoserine. ATP + L-Homoserine <=> ADP + O-Phospho-L-homoserine (R01771, EC 2.7.1.39). Catalysed by homoserine kinase: HNI00_05780.
5) O-Phospho-L-homoserine <=> L-Threonine. O-Phospho-L-homoserine + H2O <=> L-Threonine + Orthophosphate (R01466, EC 4.2.3.1). Catalysed by threonine synthase: HNI00_00080, HNI00_14690.

Adenine ribonucleotide degradation, AMP => Urate (module M00958, complete in this genome):
1) AMP <=> IMP. Reaction R00181. No gene is listed for this step.
2) IMP <=> Inosine. IMP + H2O <=> Inosine + Orthophosphate (R01126, EC 3.1.3.5). Catalysed by 5'/3'-nucleotidase: surE (HNI00_07890), surE (HNI00_18725).
3) From the substrate of step 1: AMP <=> Adenosine. AMP + H2O <=> Adenosine + Orthophosphate (R00183, EC 3.1.3.5). Catalysed by 5'/3'-nucleotidase: surE.
4) Adenosine <=> Inosine. Adenosine + H2O <=> Inosine + Ammonia (R01560, EC 3.5.4.4). Catalysed by adenosine deaminase: HNI00_01640; purine-nucleoside/S-methyl-5'-thioadenosine phosphorylase / adenosine deaminase: pgeF (HNI00_20985).
5) Inosine <=> Hypoxanthine. Inosine + Orthophosphate <=> Hypoxanthine + alpha-D-Ribose 1-phosphate (R01863, EC 2.4.2.1). Catalysed by purine-nucleoside/S-methyl-5'-thioadenosine phosphorylase / adenosine deaminase: pgeF.
6) Hypoxanthine <=> Xanthine. Hypoxanthine + NAD+ + H2O <=> Xanthine + NADH + H+ (R01768, EC 1.17.1.4). Catalysed by xanthine dehydrogenase small subunit: xdhA (HNI00_10060); xanthine dehydrogenase large subunit: xdhB (HNI00_10055).
7) Xanthine <=> Urate. Xanthine + NAD+ + H2O <=> Urate + NADH + H+ (R02103, EC 1.17.1.4). Catalysed by xanthine dehydrogenase small subunit: xdhA; xanthine dehydrogenase large subunit: xdhB.

Ornithine-ammonia cycle (module M00978, complete in this genome):
1) Ammonia <=> L-Glutamine. ATP + L-Glutamate + Ammonia <=> ADP + Orthophosphate + L-Glutamine (R00253, EC 6.3.1.2). Catalysed by glutamine synthetase: HNI00_01560, glnA (HNI00_05690), HNI00_15920, glnT (HNI00_17710), HNI00_18625, HNI00_19225.
2) L-Glutamine <=> Carbamoyl phosphate. 2 ATP + L-Glutamine + HCO3- + H2O <=> 2 ADP + Orthophosphate + L-Glutamate + Carbamoyl phosphate (R00575, EC 6.3.5.5). Catalysed by carbamoyl-phosphate synthase large subunit: carB (HNI00_15730); carbamoyl-phosphate synthase small subunit: carA (HNI00_00785).
3) Carbamoyl phosphate <=> L-Citrulline. Carbamoyl phosphate + L-Ornithine <=> Orthophosphate + L-Citrulline (R01398, EC 2.1.3.3). Catalysed by ornithine carbamoyltransferase: argF (HNI00_05060).
4) L-Citrulline <=> N-(L-Arginino)succinate. ATP + L-Citrulline + L-Aspartate <=> AMP + Diphosphate + N-(L-Arginino)succinate (R01954, EC 6.3.4.5). Catalysed by argininosuccinate synthase: argG (HNI00_02555).
5) N-(L-Arginino)succinate <=> L-Arginine. N-(L-Arginino)succinate <=> Fumarate + L-Arginine (R01086, EC 4.3.2.1). Catalysed by argininosuccinate lyase: argH (HNI00_12650).
6) L-Arginine <=> CO2 + Ammonia. L-Arginine + 2 H2O <=> L-Ornithine + CO2 + 2 Ammonia (R13308, EC 3.5.3.27). Catalysed by arginine dihydrolase / ornithine cyclodeaminase: HNI00_13090.

Ornithine biosynthesis, glutamate => ornithine (module M00028, complete in this genome):
1) L-Glutamate <=> N-Acetyl-L-glutamate. Acetyl-CoA + L-Glutamate <=> CoA + N-Acetyl-L-glutamate (R00259, EC 2.3.1.1). Catalysed by glutamate N-acetyltransferase / amino-acid N-acetyltransferase: argJ (HNI00_08805).
2) N-Acetyl-L-glutamate <=> N-Acetyl-L-glutamate 5-phosphate. ATP + N-Acetyl-L-glutamate <=> ADP + N-Acetyl-L-glutamate 5-phosphate (R02649, EC 2.7.2.8). Catalysed by acetylglutamate kinase: argB (HNI00_05900).
3) N-Acetyl-L-glutamate 5-phosphate <=> N-Acetyl-L-glutamate 5-semialdehyde. N-Acetyl-L-glutamate 5-semialdehyde + Orthophosphate + NADP+ <=> N-Acetyl-L-glutamate 5-phosphate + NADPH + H+ (R03443, EC 1.2.1.38). Catalysed by N-acetyl-gamma-glutamyl-phosphate reductase: HNI00_19245.
4) N-Acetyl-L-glutamate 5-semialdehyde <=> N-Acetylornithine. N-Acetylornithine + 2-Oxoglutarate <=> N-Acetyl-L-glutamate 5-semialdehyde + L-Glutamate (R02283, EC 2.6.1.11). Catalysed by acetylornithine/N-succinyldiaminopimelate aminotransferase: HNI00_10740.
5) N-Acetylornithine <=> L-Ornithine. N-Acetylornithine + L-Glutamate <=> L-Ornithine + N-Acetyl-L-glutamate (R02282, EC 2.3.1.35). Catalysed by glutamate N-acetyltransferase / amino-acid N-acetyltransferase: argJ.

Guanine ribonucleotide biosynthesis, IMP => GDP,GTP (module M00050, complete in this genome):
1) IMP <=> Xanthosine 5'-phosphate. IMP + NAD+ + H2O <=> Xanthosine 5'-phosphate + NADH + H+ (R01130, EC 1.1.1.205). Catalysed by IMP dehydrogenase: HNI00_05755.
2) Xanthosine 5'-phosphate <=> GMP. ATP + Xanthosine 5'-phosphate + Ammonia <=> AMP + Diphosphate + GMP (R01230, EC 6.3.5.2). Catalysed by GMP synthase (glutamine-hydrolysing): guaA (HNI00_08590). Alternatively: ATP + Xanthosine 5'-phosphate + L-Glutamine + H2O <=> AMP + Diphosphate + GMP + L-Glutamate (R01231, EC 6.3.5.2). Catalysed by GMP synthase (glutamine-hydrolysing): guaA.
3) GMP <=> GDP. ATP + GMP <=> ADP + GDP (R00332, EC 2.7.4.8). Catalysed by guanylate kinase: gmk (HNI00_05485).
4) GDP <=> GTP. ATP + GDP <=> ADP + GTP (R00330, EC 2.7.4.6). Catalysed by nucleoside-diphosphate kinase: ndk (HNI00_09730).

Pyrimidine ribonucleotide biosynthesis, UMP => UDP/UTP,CDP/CTP (module M00052, complete in this genome):
1) UMP <=> UDP. ATP + UMP <=> ADP + UDP (R00158, EC 2.7.4.22). Catalysed by uridylate kinase: HNI00_01080.
2) UDP <=> UTP. ATP + UDP <=> ADP + UTP (R00156, EC 2.7.4.6). Catalysed by nucleoside-diphosphate kinase: ndk.
3) UTP <=> CTP. ATP + UTP + Ammonia <=> ADP + Orthophosphate + CTP (R00571, EC 6.3.4.2). Catalysed by CTP synthase: HNI00_21355. Alternatively: ATP + UTP + L-Glutamine + H2O <=> ADP + Orthophosphate + CTP + L-Glutamate (R00573, EC 6.3.4.2). Catalysed by CTP synthase: HNI00_21355.
4) CTP <=> CDP. ATP + CDP <=> ADP + CTP (R00570, EC 2.7.4.6). Catalysed by nucleoside-diphosphate kinase: ndk.

NAD biosynthesis, aspartate => quinolinate => NAD (module M00115, complete in this genome):
1) L-Aspartate <=> Iminoaspartate. L-Aspartate + Oxygen <=> Iminoaspartate + Hydrogen peroxide (R00481, EC 1.4.3.16). Catalysed by L-aspartate oxidase: nadB (HNI00_00935).
2) Iminoaspartate <=> Quinolinate. Quinolinate + 2 H2O + Orthophosphate <=> Iminoaspartate + Glycerone phosphate (R04292, EC 2.5.1.72). Catalysed by quinolinate synthase: nadA (HNI00_04435).
3) Quinolinate <=> Nicotinate D-ribonucleotide. Nicotinate D-ribonucleotide + Diphosphate + CO2 <=> Quinolinate + 5-Phospho-alpha-D-ribose 1-diphosphate (R03348, EC 2.4.2.19). Catalysed by nicotinate-nucleotide pyrophosphorylase (carboxylating): HNI00_17555.
4) Nicotinate D-ribonucleotide <=> Deamino-NAD+. ATP + Nicotinate D-ribonucleotide <=> Diphosphate + Deamino-NAD+ (R03005, EC 2.7.7.18). Catalysed by nicotinate-nucleotide adenylyltransferase: nadD (HNI00_02610), HNI00_09400.
5) Deamino-NAD+ <=> NAD+. ATP + Deamino-NAD+ + L-Glutamine + H2O <=> AMP + Diphosphate + NAD+ + L-Glutamate (R00257, EC 6.3.5.1). Catalysed by NAD+ synthase (glutamine-hydrolysing): HNI00_08460.

Coenzyme A biosynthesis, pantothenate => CoA (module M00120, complete in this genome):
1) Pantothenate <=> D-4'-Phosphopantothenate. ATP + Pantothenate <=> ADP + D-4'-Phosphopantothenate (R03018, EC 2.7.1.33). Catalysed by type III pantothenate kinase: HNI00_19780.
2) D-4'-Phosphopantothenate <=> (R)-4'-Phosphopantothenoyl-L-cysteine. CTP + D-4'-Phosphopantothenate + L-Cysteine <=> CMP + Diphosphate + (R)-4'-Phosphopantothenoyl-L-cysteine (R04231, EC 6.3.2.5). Catalysed by phosphopantothenoylcysteine decarboxylase / phosphopantothenate---cysteine ligase: coaBC (HNI00_06660).
3) (R)-4'-Phosphopantothenoyl-L-cysteine <=> Pantetheine 4'-phosphate. (R)-4'-Phosphopantothenoyl-L-cysteine <=> Pantetheine 4'-phosphate + CO2 (R03269, EC 4.1.1.36). Catalysed by phosphopantothenoylcysteine decarboxylase / phosphopantothenate---cysteine ligase: coaBC.
4) Pantetheine 4'-phosphate <=> Dephospho-CoA. ATP + Pantetheine 4'-phosphate <=> Diphosphate + Dephospho-CoA (R03035, EC 2.7.7.3). Catalysed by pantetheine-phosphate adenylyltransferase: coaD (HNI00_10585).
5) Dephospho-CoA <=> CoA. ATP + Dephospho-CoA <=> ADP + CoA (R00130, EC 2.7.1.24). Catalysed by dephospho-CoA kinase: HNI00_12715.

Biotin biosynthesis, pimeloyl-ACP/CoA => biotin (module M00123, complete in this genome):
1) Pimeloyl-[acyl-carrier protein] <=> 8-Amino-7-oxononanoate. Pimeloyl-[acyl-carrier protein] + L-Alanine <=> 8-Amino-7-oxononanoate + Acyl-carrier protein + CO2 (R10124, EC 2.3.1.47). Catalysed by 8-amino-7-oxononanoate synthase: bioF (HNI00_04550).
2) New starting compound: Pimeloyl-CoA <=> 8-Amino-7-oxononanoate. Pimeloyl-CoA + L-Alanine <=> 8-Amino-7-oxononanoate + CoA + CO2 (R03210, EC 2.3.1.47). Catalysed by 8-amino-7-oxononanoate synthase: bioF.
3) 8-Amino-7-oxononanoate <=> 7,8-Diaminononanoate. S-Adenosyl-L-methionine + 8-Amino-7-oxononanoate <=> S-Adenosyl-4-methylthio-2-oxobutanoate + 7,8-Diaminononanoate (R03231, EC 2.6.1.62). Catalysed by adenosylmethionine---8-amino-7-oxononanoate aminotransferase: bioA (HNI00_04530).
4) 7,8-Diaminononanoate <=> Dethiobiotin. ATP + 7,8-Diaminononanoate + CO2 <=> ADP + Orthophosphate + Dethiobiotin (R03182, EC 6.3.3.3). Catalysed by dethiobiotin synthetase: bioD (HNI00_04535), bioD (HNI00_14850).
5) Dethiobiotin <=> Biotin. Dethiobiotin + Sulfur donor + 2 S-Adenosyl-L-methionine + 2 e- + 2 H+ <=> Biotin + 2 L-Methionine + 2 5'-Deoxyadenosine (R01078, EC 2.8.1.6). Catalysed by biotin synthase: bioB (HNI00_04525).

Molybdenum cofactor biosynthesis, GTP => molybdenum cofactor (module M00880, complete in this genome):
1) GTP <=> (8S)-3',8-Cyclo-7,8-dihydroguanosine 5'-triphosphate. GTP + S-Adenosyl-L-methionine + Reduced acceptor <=> (8S)-3',8-Cyclo-7,8-dihydroguanosine 5'-triphosphate + 5'-Deoxyadenosine + L-Methionine + Acceptor (R09394, EC 4.1.99.22). Catalysed by GTP 3',8-cyclase: moaA (HNI00_04260).
2) (8S)-3',8-Cyclo-7,8-dihydroguanosine 5'-triphosphate <=> Precursor Z. (8S)-3',8-Cyclo-7,8-dihydroguanosine 5'-triphosphate + H2O <=> Precursor Z + Diphosphate (R11372, EC 4.6.1.17). Catalysed by cyclic pyranopterin monophosphate synthase: moaC (HNI00_20065).
3) Precursor Z <=> Molybdopterin. Precursor Z + 2 Thiocarboxy-[sulfur-carrier protein] <=> Molybdopterin + 2 Sulfur-carrier protein (R09395, EC 2.8.1.12). Catalysed by molybdopterin synthase catalytic subunit: HNI00_06475.
4) Molybdopterin <=> Adenylated molybdopterin. ATP + Molybdopterin <=> Diphosphate + Adenylated molybdopterin (R09726, EC 2.7.7.75). Catalysed by molybdopterin adenylyltransferase: HNI00_11600.
5) Adenylated molybdopterin <=> Molybdoenzyme molybdenum cofactor. Adenylated molybdopterin + Molybdate <=> Molybdoenzyme molybdenum cofactor + AMP + H2O (R09735, EC 2.10.1.1). Catalysed by molybdopterin molybdotransferase: HNI00_02830.

Adenine ribonucleotide biosynthesis, IMP => ADP,ATP (module M00049, complete in this genome):
1) IMP <=> N6-(1,2-Dicarboxyethyl)-AMP. GTP + IMP + L-Aspartate <=> GDP + Orthophosphate + N6-(1,2-Dicarboxyethyl)-AMP (R01135, EC 6.3.4.4). Catalysed by adenylosuccinate synthase: HNI00_01645.
2) N6-(1,2-Dicarboxyethyl)-AMP <=> AMP. N6-(1,2-Dicarboxyethyl)-AMP <=> Fumarate + AMP (R01083, EC 4.3.2.2). Catalysed by adenylosuccinate lyase: HNI00_16240.
3) AMP <=> ADP. ATP + AMP <=> 2 ADP (R00127, EC 2.7.4.3). Catalysed by adenylate kinase: HNI00_07125.
4) ADP <=> ATP. ATP + NDP <=> ADP + Nucleoside triphosphate (R00331, EC 2.7.4.6). Catalysed by nucleoside-diphosphate kinase: ndk.

Assimilatory sulfate reduction, sulfate => H2S (module M00176, complete in this genome):
1) Sulfate <=> Adenylyl sulfate. ATP + Sulfate <=> Diphosphate + Adenylyl sulfate (R00529, EC 2.7.7.4). Catalysed by sulfate adenylyltransferase: sat (HNI00_05970), sat (HNI00_12765).
2) Adenylyl sulfate <=> 3'-Phosphoadenylyl sulfate. ATP + Adenylyl sulfate <=> ADP + 3'-Phosphoadenylyl sulfate (R00509, EC 2.7.1.25). Catalysed by adenylylsulfate kinase: cysC (HNI00_12770), cysC (HNI00_15165).
3) 3'-Phosphoadenylyl sulfate <=> Sulfite. Thioredoxin + 3'-Phosphoadenylyl sulfate <=> Thioredoxin disulfide + Sulfite + Adenosine 3',5'-bisphosphate (R02021, EC 1.8.4.8). Catalysed by phosphoadenosine phosphosulfate reductase: cysH (HNI00_02995).
4) Sulfite <=> Hydrogen sulfide. Hydrogen sulfide + 6 Oxidized ferredoxin + 3 H2O <=> Sulfite + 6 Reduced ferredoxin + 6 H+ (R00859, EC 1.8.7.1). Catalysed by sulfite reductase (ferredoxin): sir (HNI00_06180).

UDP-Glc biosynthesis, Glc => UDP-Glc (module M00549, complete in this genome):
1) alpha-D-Glucose <=> alpha-D-Glucose 6-phosphate. ATP + alpha-D-Glucose <=> ADP + alpha-D-Glucose 6-phosphate (R01786, EC 2.7.1.2). Catalysed by glucokinase: HNI00_03745; glucokinase: HNI00_21495. Alternatively: Polyphosphate + alpha-D-Glucose <=> Polyphosphate + alpha-D-Glucose 6-phosphate (R02189, EC 2.7.1.63). Catalysed by polyphosphate glucokinase: HNI00_20225.
2) alpha-D-Glucose 6-phosphate <=> D-Glucose 1-phosphate. D-Glucose 1-phosphate <=> alpha-D-Glucose 6-phosphate (R00959, EC 5.4.2.2). Catalysed by phosphoglucomutase: HNI00_13550.
3) D-Glucose 1-phosphate <=> UDP-glucose. UTP + D-Glucose 1-phosphate <=> Diphosphate + UDP-glucose (R00289, EC 2.7.7.9). Catalysed by UTP---glucose-1-phosphate uridylyltransferase: HNI00_03405.

Glycine cleavage system (module M00621, complete in this genome):
1) Glycine + Lipoylprotein <=> [Protein]-S8-aminomethyldihydrolipoyllysine + CO2 (R03425, EC 1.4.4.2). Catalysed by glycine cleavage system P protein (glycine dehydrogenase): gcvP (HNI00_06540).
2) [Protein]-S8-aminomethyldihydrolipoyllysine + Tetrahydrofolate <=> Dihydrolipoylprotein + 5,10-Methylenetetrahydrofolate + Ammonia (R04125, EC 2.1.2.10). Catalysed by glycine cleavage system T protein (aminomethyltransferase): gcvT (HNI00_03145), HNI00_15935.
3) Dihydrolipoylprotein <=> Lipoylprotein. Dihydrolipoylprotein + NAD+ <=> Lipoylprotein + NADH + H+ (R03815, EC 1.8.1.4). Catalysed by dihydrolipoyl dehydrogenase: lpdA (HNI00_19005).
4) From the substrate of step 2: Glycine + Tetrahydrofolate <=> Ammonia + 5,10-Methylenetetrahydrofolate. Glycine + Tetrahydrofolate + NAD+ <=> 5,10-Methylenetetrahydrofolate + Ammonia + CO2 + NADH + H+ (R01221, EC 1.4.1.27). Catalysed by glycine cleavage system P protein (glycine dehydrogenase): gcvP; dihydrolipoyl dehydrogenase: lpdA; glycine cleavage system T protein (aminomethyltransferase): gcvT, HNI00_15935; glycine cleavage system H protein: gcvH (HNI00_03150).

Leucine biosynthesis, 2-oxoisovalerate => 2-oxoisocaproate (module M00432, complete in this genome):
1) 3-Methyl-2-oxobutanoic acid + Acetyl-CoA <=> alpha-Isopropylmalate. alpha-Isopropylmalate + CoA <=> Acetyl-CoA + 3-Methyl-2-oxobutanoic acid + H2O (R01213, EC 2.3.3.13). Catalysed by 2-isopropylmalate synthase: HNI00_07020, cimA (HNI00_13205), HNI00_16360.
2) alpha-Isopropylmalate => (2R,3S)-3-Isopropylmalate. alpha-Isopropylmalate <=> 2-Isopropylmaleate + H2O (R03968, EC 4.2.1.33). Catalysed by 3-isopropylmalate/(R)-2-methylmalate dehydratase large subunit: leuC (HNI00_21705); 3-isopropylmalate/(R)-2-methylmalate dehydratase small subunit: HNI00_21690. Then: (2R,3S)-3-Isopropylmalate <=> 2-Isopropylmaleate + H2O (R04001, EC 4.2.1.33). Catalysed by 3-isopropylmalate/(R)-2-methylmalate dehydratase large subunit: leuC; 3-isopropylmalate/(R)-2-methylmalate dehydratase small subunit: HNI00_21690.
3) (2R,3S)-3-Isopropylmalate <=> 4-Methyl-2-oxopentanoate. (2R,3S)-3-Isopropylmalate + NAD+ <=> (2S)-2-Isopropyl-3-oxosuccinate + NADH + H+ (R04426, EC 1.1.1.85). Catalysed by 3-isopropylmalate dehydrogenase: leuB (HNI00_18530). Then: 4-Methyl-2-oxopentanoate + CO2 <=> (2S)-2-Isopropyl-3-oxosuccinate (R01652). Non-enzymatic.

Fatty acid biosynthesis, initiation (module M00082, complete in this genome):
1) Acetyl-CoA <=> Malonyl-CoA. ATP + Acetyl-CoA + HCO3- <=> ADP + Orthophosphate + Malonyl-CoA (R00742, EC 6.4.1.2). Catalysed by acetyl-CoA carboxylase, biotin carboxylase subunit: accC (HNI00_02075); acetyl-CoA carboxylase carboxyl transferase subunit alpha: HNI00_11415; acetyl-CoA carboxylase carboxyl transferase subunit beta: accD (HNI00_10190); acetyl-CoA carboxylase biotin carboxyl carrier protein: accB (HNI00_04470).
2) Malonyl-CoA <=> Malonyl-[acyl-carrier protein]. Malonyl-CoA + Acyl-carrier protein <=> CoA + Malonyl-[acyl-carrier protein] (R01626, EC 2.3.1.39). Catalysed by [acyl-carrier-protein] S-malonyltransferase: fabD (HNI00_18665).
